Path2Models BMID000000141500: Aminoacyl-tRNA biosynthesis
Organism: Enterobacter cloacae (strain SCF1)
23 reactions and 54 genes.
The model assigns no subsystems; reactions are grouped by the KEGG pathway of their KEGG reaction, so a group may be only a fragment of its pathway. Arrows are two-way because the pipeline did not curate directions.

- H(+) + phosphate + L-selenocysteinyl-tRNA(Sec) ⇌ selenophosphate + L-seryl-tRNA(Sec) in the intracellular. selenophosphate:L-seryl-tRNASec selenium transferase (EC 2.9.1.1), encoded by Entcl_0149 or Entcl_3815 or Entcl_3922 or MetaCyc_GH9V_150_MONOMER.
- H(+) + ATP + L-serine + tRNA(Sec) ⇌ diphosphate(3-) + AMP + L-seryl-tRNA(Sec) in the intracellular. L-serine:tRNASec ligase (AMP-forming) (EC 6.1.1.11), encoded by Entcl_2896 or MetaCyc_GH9V_2948_MONOMER.
- ATP + L-glutamate + tRNA(Glu) ⇌ diphosphate(3-) + AMP + L-glutamyl-tRNA(Glu) in the intracellular. L-glutamate:tRNA(Glu) ligase (AMP-forming) (EC 6.1.1.17, 6.1.1.24), encoded by Entcl_1348 or MetaCyc_GH9V_1380_MONOMER.
- H(+) + diphosphate(3-) + AMP + L-isoleucyl-tRNA(Ile) ⇌ L-isoleucine zwitterion + ATP + tRNA(Ile) in the intracellular. L-Isoleucine:tRNA(Ile) ligase (AMP-forming) (EC 6.1.1.5), encoded by Entcl_3699 or MetaCyc_GH9V_3773_MONOMER.
- H(+) + diphosphate(3-) + AMP + Asn-tRNA(Asn) ⇌ L-asparagine zwitterion + ATP + tRNA(Asn) in the intracellular. L-Asparagine:tRNA(Asn) ligase (AMP-forming) (EC 6.1.1.22), encoded by Entcl_2855 or MetaCyc_GH9V_2907_MONOMER.
- H(+) + diphosphate(3-) + AMP + L-histidyl-tRNA(His) ⇌ L-histidine zwitterion + ATP + tRNA(His) in the intracellular. L-Histidine:tRNA(His) ligase (AMP-forming) (EC 6.1.1.21), encoded by Entcl_1235 or MetaCyc_GH9V_1263_MONOMER.
- H(+) + diphosphate(3-) + AMP + L-phenylalanyl-tRNA(Phe) ⇌ ATP + tRNA(Phe) + L-phenylalanine in the intracellular. L-Phenylalanine:tRNA(Ala) ligase (AMP-forming) (EC 6.1.1.20), encoded by Entcl_2093 or Entcl_2094 or MetaCyc_GH9V_2139_MONOMER or MetaCyc_GH9V_2140_MONOMER.
- 2 H(+) + diphosphate(3-) + AMP + Arg-tRNA(Arg) ⇌ ATP + L-argininium(1+) + tRNA(Arg) in the intracellular. L-Arginine:tRNA(Arg) ligase (AMP-forming) (EC 6.1.1.19), encoded by Entcl_1917 or MetaCyc_GH9V_1961_MONOMER.
- H(+) + diphosphate(3-) + AMP + Gln-tRNA(Gln) ⇌ ATP + L-glutamine zwitterion + tRNA(Gln) in the intracellular. L-Glutamine:tRNA(Gln) ligase (AMP-forming) (EC 6.1.1.18), encoded by Entcl_3135 or MetaCyc_GH9V_3192_MONOMER.
- H(+) + ATP + L-cysteine zwitterion + tRNA(Cys) ⇌ diphosphate(3-) + AMP + L-cysteinyl-tRNA(Cys) in the intracellular. L-Cysteine:tRNA(Cys) ligase (AMP-forming) (EC 6.1.1.16), encoded by Entcl_3289 or MetaCyc_GH9V_3354_MONOMER.
- H(+) + diphosphate(3-) + AMP + glycyl-tRNA(Gly) ⇌ glycine + ATP + tRNA(Gly) in the intracellular. glycine:tRNA(Gly) ligase (AMP-forming) (EC 6.1.1.14), encoded by Entcl_0182 or Entcl_0183 or MetaCyc_GH9V_183_MONOMER or MetaCyc_GH9V_184_MONOMER.
- ATP + L-aspartate(1-) + tRNA(Asp) ⇌ diphosphate(3-) + AMP + L-aspartyl-tRNA(Asn) in the intracellular. L-Aspartate:tRNA(Asp) ligase (AMP-forming) (EC 6.1.1.12, 6.1.1.23), encoded by Entcl_1925 or MetaCyc_GH9V_1969_MONOMER.
- H(+) + diphosphate(3-) + AMP + L-seryl-tRNA(Ser) ⇌ ATP + L-serine + tRNA(Ser) in the intracellular. L-Serine:tRNA(Ser) ligase (AMP-forming) (EC 6.1.1.11), encoded by Entcl_2896 or MetaCyc_GH9V_2948_MONOMER.
- H(+) + diphosphate(3-) + AMP + Met-tRNA(Met) ⇌ ATP + L-methionine zwitterion + tRNA(Met) in the intracellular. L-Methionine:tRNAMet ligase (AMP-forming) (EC 6.1.1.10), encoded by Entcl_1580 or MetaCyc_GH9V_1616_MONOMER.
- H(+) + diphosphate(3-) + AMP + L-valyl-tRNA(Val) ⇌ L-valine zwitterion + ATP + tRNA(Val) in the intracellular. L-Valine:tRNAVal ligase (AMP-forming) (EC 6.1.1.9), encoded by Entcl_3892 or MetaCyc_GH9V_3970_MONOMER.
- H(+) + diphosphate(3-) + AMP + Ala-tRNA(Ala) ⇌ ATP + L-alanine zwitterion + tRNA(Ala) in the intracellular. L-Alanine:tRNA(Ala) ligase (AMP-forming) (EC 6.1.1.7), encoded by Entcl_1030 or MetaCyc_GH9V_1048_MONOMER.
- H(+) + ATP + L-lysinium(1+) + MNXM95609 ⇌ diphosphate(3-) + AMP + L-lysyl-tRNA(Lys) in the intracellular. L-Lysine:tRNALys ligase (AMP-forming) (EC 6.1.1.6), encoded by Entcl_0863 or Entcl_3997 or MetaCyc_GH9V_878_MONOMER or MetaCyc_GH9V_3590_MONOMER or MetaCyc_GH9V_4077_MONOMER.
- H(+) + diphosphate(3-) + AMP + Leu-tRNA(Leu) ⇌ L-leucine zwitterion + ATP + tRNA(Leu) in the intracellular. L-Leucine:tRNA(Leu) ligase (AMP-forming) (EC 6.1.1.4), encoded by Entcl_3155 or MetaCyc_GH9V_3219_MONOMER.
- H(+) + diphosphate(3-) + AMP + L-threonyl-tRNA(Thr) ⇌ L-threonine zwitterion + ATP + tRNA(Thr) in the intracellular. L-Threonine:tRNA(Thr) ligase (AMP-forming) (EC 6.1.1.3), encoded by Entcl_2089 or MetaCyc_GH9V_2135_MONOMER.
- H(+) + diphosphate(3-) + AMP + L-tryptophyl-tRNA(Trp) ⇌ ATP + tRNA(Trp) + L-tryptophan zwitterion in the intracellular. L-Tryptophan -tRNA(Trp) ligase (AMP-forming) (EC 6.1.1.2), encoded by Entcl_0350 or Entcl_2510 or MetaCyc_GH9V_352_MONOMER or MetaCyc_GH9V_2559_MONOMER.
- H(+) + diphosphate(3-) + AMP + L-tyrosyl-tRNA(Tyr) ⇌ ATP + L-tyrosine zwitterion + tRNA(Tyr) in the intracellular. L-Tyrosine:tRNA(Tyr) ligase (AMP-forming) (EC 6.1.1.1), encoded by Entcl_2193 or MetaCyc_GH9V_2242_MONOMER.
- H(+) + diphosphate(3-) + AMP + L-prolyl-tRNA(Pro) ⇌ L-proline + ATP + tRNA(Pro) in the intracellular. L-proline:tRNA(Pro) ligase (AMP-forming) (EC 6.1.1.15), encoded by Entcl_3541 or MetaCyc_GH9V_3615_MONOMER.
- (6S)-5,6,7,8-tetrahydrofolate + N-formylmethionyl-tRNA(fMet) ⇌ 10-formyltetrahydrofolate(2-) + Met-tRNA(Met) in the intracellular. 10-Formyltetrahydrofolate:L-methionyl-tRNA N-formyltransferase (EC 2.1.2.9), encoded by Entcl_0427.

Genes: Entcl_0149, Entcl_3815, Entcl_3922, MetaCyc_GH9V_150_MONOMER, Entcl_0427, Entcl_1348, MetaCyc_GH9V_1380_MONOMER, Entcl_3699, MetaCyc_GH9V_3773_MONOMER, Entcl_2855, MetaCyc_GH9V_2907_MONOMER, Entcl_1235, MetaCyc_GH9V_1263_MONOMER, Entcl_2093, Entcl_2094, MetaCyc_GH9V_2139_MONOMER, MetaCyc_GH9V_2140_MONOMER, Entcl_1917, MetaCyc_GH9V_1961_MONOMER, Entcl_3135, MetaCyc_GH9V_3192_MONOMER, Entcl_3289, MetaCyc_GH9V_3354_MONOMER, Entcl_0182, Entcl_0183, MetaCyc_GH9V_183_MONOMER, MetaCyc_GH9V_184_MONOMER, Entcl_1925, MetaCyc_GH9V_1969_MONOMER, Entcl_2896, MetaCyc_GH9V_2948_MONOMER, Entcl_1580, MetaCyc_GH9V_1616_MONOMER, Entcl_3892, MetaCyc_GH9V_3970_MONOMER, Entcl_1030, MetaCyc_GH9V_1048_MONOMER, Entcl_0863, Entcl_3997, MetaCyc_GH9V_878_MONOMER, MetaCyc_GH9V_3590_MONOMER, MetaCyc_GH9V_4077_MONOMER, Entcl_3155, MetaCyc_GH9V_3219_MONOMER, Entcl_2089, MetaCyc_GH9V_2135_MONOMER, Entcl_0350, Entcl_2510, MetaCyc_GH9V_352_MONOMER, MetaCyc_GH9V_2559_MONOMER, Entcl_2193, MetaCyc_GH9V_2242_MONOMER, Entcl_3541, MetaCyc_GH9V_3615_MONOMER